Diacylglycerol O-acyltransferase (Diacylglycerol O-acyltransferase 1, Dgat1, UniProt Q9ERM3) (part 11 of 33)

Organism: Rattus norvegicus

Reactions catalysed
DG(18:1(11Z)/20:3(5Z,8Z,11Z)/0:0) + Erucoyl-CoA => TG(18:1(11Z)/20:3(5Z,8Z,11Z)/22:1(13Z)) + Coenzyme A
DG(18:1(11Z)/20:3(5Z,8Z,11Z)/0:0) + Docosadienoyl-CoA => TG(18:1(11Z)/20:3(5Z,8Z,11Z)/22:2(13Z,16Z)) + Coenzyme A
DG(18:1(11Z)/20:3(5Z,8Z,11Z)/0:0) + Adrenoyl-CoA => TG(18:1(11Z)/20:3(5Z,8Z,11Z)/22:4(7Z,10Z,13Z,16Z)) + Coenzyme A
DG(18:1(11Z)/20:3(5Z,8Z,11Z)/0:0) + Osbondoyl-CoA => TG(18:1(11Z)/20:3(5Z,8Z,11Z)/22:5(4Z,7Z,10Z,13Z,16Z)) + Coenzyme A
DG(18:1(11Z)/20:3(5Z,8Z,11Z)/0:0) + Clupanodonoyl-CoA => TG(18:1(11Z)/20:3(5Z,8Z,11Z)/22:5(7Z,10Z,13Z,16Z,19Z)) + Coenzyme A
DG(18:1(11Z)/20:3(5Z,8Z,11Z)/0:0) + Docosahexaenoyl-CoA => TG(18:1(11Z)/20:3(5Z,8Z,11Z)/22:6(4Z,7Z,10Z,13Z,16Z,19Z)) + Coenzyme A
DG(18:1(11Z)/20:3(5Z,8Z,11Z)/0:0) + Tetracosanoyl-CoA   => TG(18:1(11Z)/20:3(5Z,8Z,11Z)/24:0) + Coenzyme A
DG(18:1(11Z)/20:3(5Z,8Z,11Z)/0:0) + Nervonoyl-CoA => TG(18:1(11Z)/20:3(5Z,8Z,11Z)/24:1(15Z)) + Coenzyme A
DG(18:1(11Z)/20:3(8Z,11Z,14Z)/0:0) + Dihomo-γ-Linolenoyl-CoA => TG(18:1(11Z)/20:3(8Z,11Z,14Z)/20:3(8Z,11Z,14Z)) + Coenzyme A
DG(18:1(11Z)/20:3(8Z,11Z,14Z)/0:0) + Arachidonyl-CoA => TG(18:1(11Z)/20:3(8Z,11Z,14Z)/20:4(5Z,8Z,11Z,14Z)) + Coenzyme A
DG(18:1(11Z)/20:3(8Z,11Z,14Z)/0:0) + Eicosatetraenoyl-CoA => TG(18:1(11Z)/20:3(8Z,11Z,14Z)/20:4(8Z,11Z,14Z,17Z)) + Coenzyme A
DG(18:1(11Z)/20:3(8Z,11Z,14Z)/0:0) + Eicosapentaenoyl-CoA => TG(18:1(11Z)/20:3(8Z,11Z,14Z)/20:5(5Z,8Z,11Z,14Z,17Z)) + Coenzyme A
DG(18:1(11Z)/20:3(8Z,11Z,14Z)/0:0) + Docosanoyl-CoA => TG(18:1(11Z)/20:3(8Z,11Z,14Z)/22:0) + Coenzyme A
DG(18:1(11Z)/20:3(8Z,11Z,14Z)/0:0) + Erucoyl-CoA => TG(18:1(11Z)/20:3(8Z,11Z,14Z)/22:1(13Z)) + Coenzyme A
DG(18:1(11Z)/20:3(8Z,11Z,14Z)/0:0) + Docosadienoyl-CoA => TG(18:1(11Z)/20:3(8Z,11Z,14Z)/22:2(13Z,16Z)) + Coenzyme A
DG(18:1(11Z)/20:3(8Z,11Z,14Z)/0:0) + Adrenoyl-CoA => TG(18:1(11Z)/20:3(8Z,11Z,14Z)/22:4(7Z,10Z,13Z,16Z)) + Coenzyme A
DG(18:1(11Z)/20:3(8Z,11Z,14Z)/0:0) + Osbondoyl-CoA => TG(18:1(11Z)/20:3(8Z,11Z,14Z)/22:5(4Z,7Z,10Z,13Z,16Z)) + Coenzyme A
DG(18:1(11Z)/20:3(8Z,11Z,14Z)/0:0) + Clupanodonoyl-CoA => TG(18:1(11Z)/20:3(8Z,11Z,14Z)/22:5(7Z,10Z,13Z,16Z,19Z)) + Coenzyme A
DG(18:1(11Z)/20:3(8Z,11Z,14Z)/0:0) + Docosahexaenoyl-CoA => TG(18:1(11Z)/20:3(8Z,11Z,14Z)/22:6(4Z,7Z,10Z,13Z,16Z,19Z)) + Coenzyme A
DG(18:1(11Z)/20:3(8Z,11Z,14Z)/0:0) + Tetracosanoyl-CoA   => TG(18:1(11Z)/20:3(8Z,11Z,14Z)/24:0) + Coenzyme A
DG(18:1(11Z)/20:3(8Z,11Z,14Z)/0:0) + Nervonoyl-CoA => TG(18:1(11Z)/20:3(8Z,11Z,14Z)/24:1(15Z)) + Coenzyme A
DG(18:1(11Z)/20:4(5Z,8Z,11Z,14Z)/0:0) + Arachidonyl-CoA => TG(18:1(11Z)/20:4(5Z,8Z,11Z,14Z)/20:4(5Z,8Z,11Z,14Z)) + Coenzyme A
DG(18:1(11Z)/20:4(5Z,8Z,11Z,14Z)/0:0) + Eicosatetraenoyl-CoA => TG(18:1(11Z)/20:4(5Z,8Z,11Z,14Z)/20:4(8Z,11Z,14Z,17Z)) + Coenzyme A
DG(18:1(11Z)/20:4(5Z,8Z,11Z,14Z)/0:0) + Eicosapentaenoyl-CoA => TG(18:1(11Z)/20:4(5Z,8Z,11Z,14Z)/20:5(5Z,8Z,11Z,14Z,17Z)) + Coenzyme A
DG(18:1(11Z)/20:4(5Z,8Z,11Z,14Z)/0:0) + Docosanoyl-CoA => TG(18:1(11Z)/20:4(5Z,8Z,11Z,14Z)/22:0) + Coenzyme A
DG(18:1(11Z)/20:4(5Z,8Z,11Z,14Z)/0:0) + Erucoyl-CoA => TG(18:1(11Z)/20:4(5Z,8Z,11Z,14Z)/22:1(13Z)) + Coenzyme A
DG(18:1(11Z)/20:4(5Z,8Z,11Z,14Z)/0:0) + Docosadienoyl-CoA => TG(18:1(11Z)/20:4(5Z,8Z,11Z,14Z)/22:2(13Z,16Z)) + Coenzyme A
DG(18:1(11Z)/20:4(5Z,8Z,11Z,14Z)/0:0) + Adrenoyl-CoA => TG(18:1(11Z)/20:4(5Z,8Z,11Z,14Z)/22:4(7Z,10Z,13Z,16Z)) + Coenzyme A
DG(18:1(11Z)/20:4(5Z,8Z,11Z,14Z)/0:0) + Osbondoyl-CoA => TG(18:1(11Z)/20:4(5Z,8Z,11Z,14Z)/22:5(4Z,7Z,10Z,13Z,16Z)) + Coenzyme A
DG(18:1(11Z)/20:4(5Z,8Z,11Z,14Z)/0:0) + Clupanodonoyl-CoA => TG(18:1(11Z)/20:4(5Z,8Z,11Z,14Z)/22:5(7Z,10Z,13Z,16Z,19Z)) + Coenzyme A
DG(18:1(11Z)/20:4(5Z,8Z,11Z,14Z)/0:0) + Docosahexaenoyl-CoA => TG(18:1(11Z)/20:4(5Z,8Z,11Z,14Z)/22:6(4Z,7Z,10Z,13Z,16Z,19Z)) + Coenzyme A
DG(18:1(11Z)/20:4(5Z,8Z,11Z,14Z)/0:0) + Tetracosanoyl-CoA   => TG(18:1(11Z)/20:4(5Z,8Z,11Z,14Z)/24:0) + Coenzyme A
DG(18:1(11Z)/20:4(5Z,8Z,11Z,14Z)/0:0) + Nervonoyl-CoA => TG(18:1(11Z)/20:4(5Z,8Z,11Z,14Z)/24:1(15Z)) + Coenzyme A
DG(18:1(11Z)/20:4(8Z,11Z,14Z,17Z)/0:0) + Eicosatetraenoyl-CoA => TG(18:1(11Z)/20:4(8Z,11Z,14Z,17Z)/20:4(8Z,11Z,14Z,17Z)) + Coenzyme A
DG(18:1(11Z)/20:4(8Z,11Z,14Z,17Z)/0:0) + Eicosapentaenoyl-CoA => TG(18:1(11Z)/20:4(8Z,11Z,14Z,17Z)/20:5(5Z,8Z,11Z,14Z,17Z)) + Coenzyme A
DG(18:1(11Z)/20:4(8Z,11Z,14Z,17Z)/0:0) + Docosanoyl-CoA => TG(18:1(11Z)/20:4(8Z,11Z,14Z,17Z)/22:0) + Coenzyme A
DG(18:1(11Z)/20:4(8Z,11Z,14Z,17Z)/0:0) + Erucoyl-CoA => TG(18:1(11Z)/20:4(8Z,11Z,14Z,17Z)/22:1(13Z)) + Coenzyme A
DG(18:1(11Z)/20:4(8Z,11Z,14Z,17Z)/0:0) + Docosadienoyl-CoA => TG(18:1(11Z)/20:4(8Z,11Z,14Z,17Z)/22:2(13Z,16Z)) + Coenzyme A
DG(18:1(11Z)/20:4(8Z,11Z,14Z,17Z)/0:0) + Adrenoyl-CoA => TG(18:1(11Z)/20:4(8Z,11Z,14Z,17Z)/22:4(7Z,10Z,13Z,16Z)) + Coenzyme A
DG(18:1(11Z)/20:4(8Z,11Z,14Z,17Z)/0:0) + Osbondoyl-CoA => TG(18:1(11Z)/20:4(8Z,11Z,14Z,17Z)/22:5(4Z,7Z,10Z,13Z,16Z)) + Coenzyme A
DG(18:1(11Z)/20:4(8Z,11Z,14Z,17Z)/0:0) + Clupanodonoyl-CoA => TG(18:1(11Z)/20:4(8Z,11Z,14Z,17Z)/22:5(7Z,10Z,13Z,16Z,19Z)) + Coenzyme A
DG(18:1(11Z)/20:4(8Z,11Z,14Z,17Z)/0:0) + Docosahexaenoyl-CoA => TG(18:1(11Z)/20:4(8Z,11Z,14Z,17Z)/22:6(4Z,7Z,10Z,13Z,16Z,19Z)) + Coenzyme A
DG(18:1(11Z)/20:4(8Z,11Z,14Z,17Z)/0:0) + Tetracosanoyl-CoA   => TG(18:1(11Z)/20:4(8Z,11Z,14Z,17Z)/24:0) + Coenzyme A
DG(18:1(11Z)/20:4(8Z,11Z,14Z,17Z)/0:0) + Nervonoyl-CoA => TG(18:1(11Z)/20:4(8Z,11Z,14Z,17Z)/24:1(15Z)) + Coenzyme A
DG(18:1(11Z)/20:5(5Z,8Z,11Z,14Z,17Z)/0:0) + Eicosapentaenoyl-CoA => TG(18:1(11Z)/20:5(5Z,8Z,11Z,14Z,17Z)/20:5(5Z,8Z,11Z,14Z,17Z)) + Coenzyme A
DG(18:1(11Z)/20:5(5Z,8Z,11Z,14Z,17Z)/0:0) + Docosanoyl-CoA => TG(18:1(11Z)/20:5(5Z,8Z,11Z,14Z,17Z)/22:0) + Coenzyme A
DG(18:1(11Z)/20:5(5Z,8Z,11Z,14Z,17Z)/0:0) + Erucoyl-CoA => TG(18:1(11Z)/20:5(5Z,8Z,11Z,14Z,17Z)/22:1(13Z)) + Coenzyme A
DG(18:1(11Z)/20:5(5Z,8Z,11Z,14Z,17Z)/0:0) + Docosadienoyl-CoA => TG(18:1(11Z)/20:5(5Z,8Z,11Z,14Z,17Z)/22:2(13Z,16Z)) + Coenzyme A
DG(18:1(11Z)/20:5(5Z,8Z,11Z,14Z,17Z)/0:0) + Adrenoyl-CoA => TG(18:1(11Z)/20:5(5Z,8Z,11Z,14Z,17Z)/22:4(7Z,10Z,13Z,16Z)) + Coenzyme A
DG(18:1(11Z)/20:5(5Z,8Z,11Z,14Z,17Z)/0:0) + Osbondoyl-CoA => TG(18:1(11Z)/20:5(5Z,8Z,11Z,14Z,17Z)/22:5(4Z,7Z,10Z,13Z,16Z)) + Coenzyme A
DG(18:1(11Z)/20:5(5Z,8Z,11Z,14Z,17Z)/0:0) + Clupanodonoyl-CoA => TG(18:1(11Z)/20:5(5Z,8Z,11Z,14Z,17Z)/22:5(7Z,10Z,13Z,16Z,19Z)) + Coenzyme A
DG(18:1(11Z)/20:5(5Z,8Z,11Z,14Z,17Z)/0:0) + Docosahexaenoyl-CoA => TG(18:1(11Z)/20:5(5Z,8Z,11Z,14Z,17Z)/22:6(4Z,7Z,10Z,13Z,16Z,19Z)) + Coenzyme A
DG(18:1(11Z)/20:5(5Z,8Z,11Z,14Z,17Z)/0:0) + Tetracosanoyl-CoA   => TG(18:1(11Z)/20:5(5Z,8Z,11Z,14Z,17Z)/24:0) + Coenzyme A
DG(18:1(11Z)/20:5(5Z,8Z,11Z,14Z,17Z)/0:0) + Nervonoyl-CoA => TG(18:1(11Z)/20:5(5Z,8Z,11Z,14Z,17Z)/24:1(15Z)) + Coenzyme A
DG(18:1(11Z)/22:0/0:0) + Docosanoyl-CoA => TG(18:1(11Z)/22:0/22:0) + Coenzyme A
DG(18:1(11Z)/22:0/0:0) + Erucoyl-CoA => TG(18:1(11Z)/22:0/22:1(13Z)) + Coenzyme A
DG(18:1(11Z)/22:0/0:0) + Docosadienoyl-CoA => TG(18:1(11Z)/22:0/22:2(13Z,16Z)) + Coenzyme A
DG(18:1(11Z)/22:0/0:0) + Adrenoyl-CoA => TG(18:1(11Z)/22:0/22:4(7Z,10Z,13Z,16Z)) + Coenzyme A
DG(18:1(11Z)/22:0/0:0) + Osbondoyl-CoA => TG(18:1(11Z)/22:0/22:5(4Z,7Z,10Z,13Z,16Z)) + Coenzyme A
DG(18:1(11Z)/22:0/0:0) + Clupanodonoyl-CoA => TG(18:1(11Z)/22:0/22:5(7Z,10Z,13Z,16Z,19Z)) + Coenzyme A
DG(18:1(11Z)/22:0/0:0) + Docosahexaenoyl-CoA => TG(18:1(11Z)/22:0/22:6(4Z,7Z,10Z,13Z,16Z,19Z)) + Coenzyme A
DG(18:1(11Z)/22:0/0:0) + Tetracosanoyl-CoA   => TG(18:1(11Z)/22:0/24:0) + Coenzyme A
DG(18:1(11Z)/22:0/0:0) + Nervonoyl-CoA => TG(18:1(11Z)/22:0/24:1(15Z)) + Coenzyme A
DG(18:1(11Z)/22:1(13Z)/0:0) + Erucoyl-CoA => TG(18:1(11Z)/22:1(13Z)/22:1(13Z)) + Coenzyme A
DG(18:1(11Z)/22:1(13Z)/0:0) + Docosadienoyl-CoA => TG(18:1(11Z)/22:1(13Z)/22:2(13Z,16Z)) + Coenzyme A
DG(18:1(11Z)/22:1(13Z)/0:0) + Adrenoyl-CoA => TG(18:1(11Z)/22:1(13Z)/22:4(7Z,10Z,13Z,16Z)) + Coenzyme A
DG(18:1(11Z)/22:1(13Z)/0:0) + Osbondoyl-CoA => TG(18:1(11Z)/22:1(13Z)/22:5(4Z,7Z,10Z,13Z,16Z)) + Coenzyme A
DG(18:1(11Z)/22:1(13Z)/0:0) + Clupanodonoyl-CoA => TG(18:1(11Z)/22:1(13Z)/22:5(7Z,10Z,13Z,16Z,19Z)) + Coenzyme A
DG(18:1(11Z)/22:1(13Z)/0:0) + Docosahexaenoyl-CoA => TG(18:1(11Z)/22:1(13Z)/22:6(4Z,7Z,10Z,13Z,16Z,19Z)) + Coenzyme A
DG(18:1(11Z)/22:1(13Z)/0:0) + Tetracosanoyl-CoA   => TG(18:1(11Z)/22:1(13Z)/24:0) + Coenzyme A
DG(18:1(11Z)/22:1(13Z)/0:0) + Nervonoyl-CoA => TG(18:1(11Z)/22:1(13Z)/24:1(15Z)) + Coenzyme A
DG(18:1(11Z)/22:2(13Z,16Z)/0:0) + Docosadienoyl-CoA => TG(18:1(11Z)/22:2(13Z,16Z)/22:2(13Z,16Z)) + Coenzyme A
DG(18:1(11Z)/22:2(13Z,16Z)/0:0) + Adrenoyl-CoA => TG(18:1(11Z)/22:2(13Z,16Z)/22:4(7Z,10Z,13Z,16Z)) + Coenzyme A
DG(18:1(11Z)/22:2(13Z,16Z)/0:0) + Osbondoyl-CoA => TG(18:1(11Z)/22:2(13Z,16Z)/22:5(4Z,7Z,10Z,13Z,16Z)) + Coenzyme A
DG(18:1(11Z)/22:2(13Z,16Z)/0:0) + Clupanodonoyl-CoA => TG(18:1(11Z)/22:2(13Z,16Z)/22:5(7Z,10Z,13Z,16Z,19Z)) + Coenzyme A
DG(18:1(11Z)/22:2(13Z,16Z)/0:0) + Docosahexaenoyl-CoA => TG(18:1(11Z)/22:2(13Z,16Z)/22:6(4Z,7Z,10Z,13Z,16Z,19Z)) + Coenzyme A
DG(18:1(11Z)/22:2(13Z,16Z)/0:0) + Tetracosanoyl-CoA   => TG(18:1(11Z)/22:2(13Z,16Z)/24:0) + Coenzyme A
DG(18:1(11Z)/22:2(13Z,16Z)/0:0) + Nervonoyl-CoA => TG(18:1(11Z)/22:2(13Z,16Z)/24:1(15Z)) + Coenzyme A
DG(18:1(11Z)/22:4(7Z,10Z,13Z,16Z)/0:0) + Adrenoyl-CoA => TG(18:1(11Z)/22:4(7Z,10Z,13Z,16Z)/22:4(7Z,10Z,13Z,16Z)) + Coenzyme A
DG(18:1(11Z)/22:4(7Z,10Z,13Z,16Z)/0:0) + Osbondoyl-CoA => TG(18:1(11Z)/22:4(7Z,10Z,13Z,16Z)/22:5(4Z,7Z,10Z,13Z,16Z)) + Coenzyme A
DG(18:1(11Z)/22:4(7Z,10Z,13Z,16Z)/0:0) + Clupanodonoyl-CoA => TG(18:1(11Z)/22:4(7Z,10Z,13Z,16Z)/22:5(7Z,10Z,13Z,16Z,19Z)) + Coenzyme A
DG(18:1(11Z)/22:4(7Z,10Z,13Z,16Z)/0:0) + Docosahexaenoyl-CoA => TG(18:1(11Z)/22:4(7Z,10Z,13Z,16Z)/22:6(4Z,7Z,10Z,13Z,16Z,19Z)) + Coenzyme A
DG(18:1(11Z)/22:4(7Z,10Z,13Z,16Z)/0:0) + Tetracosanoyl-CoA   => TG(18:1(11Z)/22:4(7Z,10Z,13Z,16Z)/24:0) + Coenzyme A
DG(18:1(11Z)/22:4(7Z,10Z,13Z,16Z)/0:0) + Nervonoyl-CoA => TG(18:1(11Z)/22:4(7Z,10Z,13Z,16Z)/24:1(15Z)) + Coenzyme A
DG(18:1(11Z)/22:5(4Z,7Z,10Z,13Z,16Z)/0:0) + Osbondoyl-CoA => TG(18:1(11Z)/22:5(4Z,7Z,10Z,13Z,16Z)/22:5(4Z,7Z,10Z,13Z,16Z)) + Coenzyme A
DG(18:1(11Z)/22:5(4Z,7Z,10Z,13Z,16Z)/0:0) + Clupanodonoyl-CoA => TG(18:1(11Z)/22:5(4Z,7Z,10Z,13Z,16Z)/22:5(7Z,10Z,13Z,16Z,19Z)) + Coenzyme A
DG(18:1(11Z)/22:5(4Z,7Z,10Z,13Z,16Z)/0:0) + Docosahexaenoyl-CoA => TG(18:1(11Z)/22:5(4Z,7Z,10Z,13Z,16Z)/22:6(4Z,7Z,10Z,13Z,16Z,19Z)) + Coenzyme A
DG(18:1(11Z)/22:5(4Z,7Z,10Z,13Z,16Z)/0:0) + Tetracosanoyl-CoA   => TG(18:1(11Z)/22:5(4Z,7Z,10Z,13Z,16Z)/24:0) + Coenzyme A
DG(18:1(11Z)/22:5(4Z,7Z,10Z,13Z,16Z)/0:0) + Nervonoyl-CoA => TG(18:1(11Z)/22:5(4Z,7Z,10Z,13Z,16Z)/24:1(15Z)) + Coenzyme A
DG(18:1(11Z)/22:5(7Z,10Z,13Z,16Z,19Z)/0:0) + Clupanodonoyl-CoA => TG(18:1(11Z)/22:5(7Z,10Z,13Z,16Z,19Z)/22:5(7Z,10Z,13Z,16Z,19Z)) + Coenzyme A
DG(18:1(11Z)/22:5(7Z,10Z,13Z,16Z,19Z)/0:0) + Docosahexaenoyl-CoA => TG(18:1(11Z)/22:5(7Z,10Z,13Z,16Z,19Z)/22:6(4Z,7Z,10Z,13Z,16Z,19Z)) + Coenzyme A
DG(18:1(11Z)/22:5(7Z,10Z,13Z,16Z,19Z)/0:0) + Tetracosanoyl-CoA   => TG(18:1(11Z)/22:5(7Z,10Z,13Z,16Z,19Z)/24:0) + Coenzyme A
DG(18:1(11Z)/22:5(7Z,10Z,13Z,16Z,19Z)/0:0) + Nervonoyl-CoA => TG(18:1(11Z)/22:5(7Z,10Z,13Z,16Z,19Z)/24:1(15Z)) + Coenzyme A
DG(18:1(11Z)/22:6(4Z,7Z,10Z,13Z,16Z,19Z)/0:0) + Docosahexaenoyl-CoA => TG(18:1(11Z)/22:6(4Z,7Z,10Z,13Z,16Z,19Z)/22:6(4Z,7Z,10Z,13Z,16Z,19Z)) + Coenzyme A
DG(18:1(11Z)/22:6(4Z,7Z,10Z,13Z,16Z,19Z)/0:0) + Tetracosanoyl-CoA   => TG(18:1(11Z)/22:6(4Z,7Z,10Z,13Z,16Z,19Z)/24:0) + Coenzyme A
DG(18:1(11Z)/22:6(4Z,7Z,10Z,13Z,16Z,19Z)/0:0) + Nervonoyl-CoA => TG(18:1(11Z)/22:6(4Z,7Z,10Z,13Z,16Z,19Z)/24:1(15Z)) + Coenzyme A
DG(18:1(11Z)/24:0/0:0) + Tetracosanoyl-CoA   => TG(18:1(11Z)/24:0/24:0) + Coenzyme A
DG(18:1(11Z)/24:0/0:0) + Nervonoyl-CoA => TG(18:1(11Z)/24:0/24:1(15Z)) + Coenzyme A
DG(18:1(11Z)/24:1(15Z)/0:0) + Nervonoyl-CoA => TG(18:1(11Z)/24:1(15Z)/24:1(15Z)) + Coenzyme A
DG(18:1(9Z)/18:1(9Z)/0:0) + Oleoyl-CoA => TG(18:1(9Z)/18:1(9Z)/18:1(9Z))[iso] + Coenzyme A
DG(18:1(9Z)/18:1(9Z)/0:0) + Linoleoyl-CoA => TG(18:1(9Z)/18:1(9Z)/18:2(9Z,12Z))[iso3] + Coenzyme A
DG(18:1(9Z)/18:1(9Z)/0:0) + γ-Linolenoyl-CoA => TG(18:1(9Z)/18:1(9Z)/18:3(6Z,9Z,12Z))[iso6] + Coenzyme A
DG(18:1(9Z)/18:1(9Z)/0:0) + α-Linolenoyl-CoA => TG(18:1(9Z)/18:1(9Z)/18:3(9Z,12Z,15Z))[iso3] + Coenzyme A
DG(18:1(9Z)/18:1(9Z)/0:0) + Stearidonoyl-CoA => TG(18:1(9Z)/18:1(9Z)/18:4(6Z,9Z,12Z,15Z)) + Coenzyme A
DG(18:1(9Z)/18:1(9Z)/0:0) + Eicosanoyl-CoA => TG(18:1(9Z)/18:1(9Z)/20:0)[iso3] + Coenzyme A
DG(18:1(9Z)/18:1(9Z)/0:0) + Gondoyl-CoA => TG(18:1(9Z)/18:1(9Z)/20:1(11Z))[iso3] + Coenzyme A
DG(18:1(9Z)/18:1(9Z)/0:0) + Eicosadienoyl-CoA => TG(18:1(9Z)/18:1(9Z)/20:2(11Z,14Z))[iso3] + Coenzyme A
DG(18:1(9Z)/18:1(9Z)/0:0) + Meadoyl-CoA => TG(18:1(9Z)/18:1(9Z)/20:3(5Z,8Z,11Z))[iso3] + Coenzyme A
DG(18:1(9Z)/18:1(9Z)/0:0) + Dihomo-γ-Linolenoyl-CoA => TG(18:1(9Z)/18:1(9Z)/20:3(8Z,11Z,14Z))[iso3] + Coenzyme A
DG(18:1(9Z)/18:1(9Z)/0:0) + Arachidonyl-CoA => TG(18:1(9Z)/18:1(9Z)/20:4(5Z,8Z,11Z,14Z))[iso3] + Coenzyme A
DG(18:1(9Z)/18:1(9Z)/0:0) + Eicosatetraenoyl-CoA => TG(18:1(9Z)/18:1(9Z)/20:4(8Z,11Z,14Z,17Z)) + Coenzyme A
DG(18:1(9Z)/18:1(9Z)/0:0) + Eicosapentaenoyl-CoA => TG(18:1(9Z)/18:1(9Z)/20:5(5Z,8Z,11Z,14Z,17Z))[iso3] + Coenzyme A
DG(18:1(9Z)/18:1(9Z)/0:0) + Docosanoyl-CoA => TG(18:1(9Z)/18:1(9Z)/22:0) + Coenzyme A
DG(18:1(9Z)/18:1(9Z)/0:0) + Erucoyl-CoA => TG(18:1(9Z)/18:1(9Z)/22:1(13Z))[iso3] + Coenzyme A
DG(18:1(9Z)/18:1(9Z)/0:0) + Docosadienoyl-CoA => TG(18:1(9Z)/18:1(9Z)/22:2(13Z,16Z)) + Coenzyme A
DG(18:1(9Z)/18:1(9Z)/0:0) + Adrenoyl-CoA => TG(18:1(9Z)/18:1(9Z)/22:4(7Z,10Z,13Z,16Z))[iso3] + Coenzyme A
DG(18:1(9Z)/18:1(9Z)/0:0) + Osbondoyl-CoA => TG(18:1(9Z)/18:1(9Z)/22:5(4Z,7Z,10Z,13Z,16Z)) + Coenzyme A
DG(18:1(9Z)/18:1(9Z)/0:0) + Clupanodonoyl-CoA => TG(18:1(9Z)/18:1(9Z)/22:5(7Z,10Z,13Z,16Z,19Z))[iso3] + Coenzyme A
DG(18:1(9Z)/18:1(9Z)/0:0) + Docosahexaenoyl-CoA => TG(18:1(9Z)/18:1(9Z)/22:6(4Z,7Z,10Z,13Z,16Z,19Z))[iso3] + Coenzyme A
DG(18:1(9Z)/18:1(9Z)/0:0) + Tetracosanoyl-CoA   => TG(18:1(9Z)/18:1(9Z)/24:0) + Coenzyme A
DG(18:1(9Z)/18:1(9Z)/0:0) + Nervonoyl-CoA => TG(18:1(9Z)/18:1(9Z)/24:1(15Z)) + Coenzyme A
DG(18:1(9Z)/18:2(9Z,12Z)/0:0) + Linoleoyl-CoA => TG(18:1(9Z)/18:2(9Z,12Z)/18:2(9Z,12Z))[iso3] + Coenzyme A
DG(18:1(9Z)/18:2(9Z,12Z)/0:0) + γ-Linolenoyl-CoA => TG(18:1(9Z)/18:2(9Z,12Z)/18:3(6Z,9Z,12Z)) + Coenzyme A
DG(18:1(9Z)/18:2(9Z,12Z)/0:0) + α-Linolenoyl-CoA => TG(18:1(9Z)/18:2(9Z,12Z)/18:3(9Z,12Z,15Z)) + Coenzyme A
DG(18:1(9Z)/18:2(9Z,12Z)/0:0) + Stearidonoyl-CoA => TG(18:1(9Z)/18:2(9Z,12Z)/18:4(6Z,9Z,12Z,15Z)) + Coenzyme A
DG(18:1(9Z)/18:2(9Z,12Z)/0:0) + Eicosanoyl-CoA => TG(18:1(9Z)/18:2(9Z,12Z)/20:0)[iso6] + Coenzyme A
DG(18:1(9Z)/18:2(9Z,12Z)/0:0) + Gondoyl-CoA => TG(18:1(9Z)/18:2(9Z,12Z)/20:1(11Z))[iso6] + Coenzyme A
DG(18:1(9Z)/18:2(9Z,12Z)/0:0) + Eicosadienoyl-CoA => TG(18:1(9Z)/18:2(9Z,12Z)/20:2(11Z,14Z)) + Coenzyme A
DG(18:1(9Z)/18:2(9Z,12Z)/0:0) + Meadoyl-CoA => TG(18:1(9Z)/18:2(9Z,12Z)/20:3(5Z,8Z,11Z)) + Coenzyme A
DG(18:1(9Z)/18:2(9Z,12Z)/0:0) + Dihomo-γ-Linolenoyl-CoA => TG(18:1(9Z)/18:2(9Z,12Z)/20:3(8Z,11Z,14Z)) + Coenzyme A
DG(18:1(9Z)/18:2(9Z,12Z)/0:0) + Arachidonyl-CoA => TG(18:1(9Z)/18:2(9Z,12Z)/20:4(5Z,8Z,11Z,14Z))[iso6] + Coenzyme A
DG(18:1(9Z)/18:2(9Z,12Z)/0:0) + Eicosatetraenoyl-CoA => TG(18:1(9Z)/18:2(9Z,12Z)/20:4(8Z,11Z,14Z,17Z)) + Coenzyme A
DG(18:1(9Z)/18:2(9Z,12Z)/0:0) + Eicosapentaenoyl-CoA => TG(18:1(9Z)/18:2(9Z,12Z)/20:5(5Z,8Z,11Z,14Z,17Z)) + Coenzyme A
DG(18:1(9Z)/18:2(9Z,12Z)/0:0) + Docosanoyl-CoA => TG(18:1(9Z)/18:2(9Z,12Z)/22:0) + Coenzyme A
DG(18:1(9Z)/18:2(9Z,12Z)/0:0) + Erucoyl-CoA => TG(18:1(9Z)/18:2(9Z,12Z)/22:1(13Z)) + Coenzyme A
DG(18:1(9Z)/18:2(9Z,12Z)/0:0) + Docosadienoyl-CoA => TG(18:1(9Z)/18:2(9Z,12Z)/22:2(13Z,16Z)) + Coenzyme A
DG(18:1(9Z)/18:2(9Z,12Z)/0:0) + Adrenoyl-CoA => TG(18:1(9Z)/18:2(9Z,12Z)/22:4(7Z,10Z,13Z,16Z)) + Coenzyme A
DG(18:1(9Z)/18:2(9Z,12Z)/0:0) + Osbondoyl-CoA => TG(18:1(9Z)/18:2(9Z,12Z)/22:5(4Z,7Z,10Z,13Z,16Z)) + Coenzyme A
DG(18:1(9Z)/18:2(9Z,12Z)/0:0) + Clupanodonoyl-CoA => TG(18:1(9Z)/18:2(9Z,12Z)/22:5(7Z,10Z,13Z,16Z,19Z)) + Coenzyme A
DG(18:1(9Z)/18:2(9Z,12Z)/0:0) + Docosahexaenoyl-CoA => TG(18:1(9Z)/18:2(9Z,12Z)/22:6(4Z,7Z,10Z,13Z,16Z,19Z)) + Coenzyme A
DG(18:1(9Z)/18:2(9Z,12Z)/0:0) + Tetracosanoyl-CoA   => TG(18:1(9Z)/18:2(9Z,12Z)/24:0) + Coenzyme A
DG(18:1(9Z)/18:2(9Z,12Z)/0:0) + Nervonoyl-CoA => TG(18:1(9Z)/18:2(9Z,12Z)/24:1(15Z)) + Coenzyme A
DG(18:1(9Z)/18:3(6Z,9Z,12Z)/0:0) + γ-Linolenoyl-CoA => TG(18:1(9Z)/18:3(6Z,9Z,12Z)/18:3(6Z,9Z,12Z)) + Coenzyme A
DG(18:1(9Z)/18:3(6Z,9Z,12Z)/0:0) + α-Linolenoyl-CoA => TG(18:1(9Z)/18:3(6Z,9Z,12Z)/18:3(9Z,12Z,15Z)) + Coenzyme A
DG(18:1(9Z)/18:3(6Z,9Z,12Z)/0:0) + Stearidonoyl-CoA => TG(18:1(9Z)/18:3(6Z,9Z,12Z)/18:4(6Z,9Z,12Z,15Z)) + Coenzyme A
DG(18:1(9Z)/18:3(6Z,9Z,12Z)/0:0) + Eicosanoyl-CoA => TG(18:1(9Z)/18:3(6Z,9Z,12Z)/20:0) + Coenzyme A
DG(18:1(9Z)/18:3(6Z,9Z,12Z)/0:0) + Gondoyl-CoA => TG(18:1(9Z)/18:3(6Z,9Z,12Z)/20:1(11Z)) + Coenzyme A
DG(18:1(9Z)/18:3(6Z,9Z,12Z)/0:0) + Eicosadienoyl-CoA => TG(18:1(9Z)/18:3(6Z,9Z,12Z)/20:2(11Z,14Z)) + Coenzyme A
DG(18:1(9Z)/18:3(6Z,9Z,12Z)/0:0) + Meadoyl-CoA => TG(18:1(9Z)/18:3(6Z,9Z,12Z)/20:3(5Z,8Z,11Z)) + Coenzyme A
DG(18:1(9Z)/18:3(6Z,9Z,12Z)/0:0) + Dihomo-γ-Linolenoyl-CoA => TG(18:1(9Z)/18:3(6Z,9Z,12Z)/20:3(8Z,11Z,14Z)) + Coenzyme A
DG(18:1(9Z)/18:3(6Z,9Z,12Z)/0:0) + Arachidonyl-CoA => TG(18:1(9Z)/18:3(6Z,9Z,12Z)/20:4(5Z,8Z,11Z,14Z)) + Coenzyme A
DG(18:1(9Z)/18:3(6Z,9Z,12Z)/0:0) + Eicosatetraenoyl-CoA => TG(18:1(9Z)/18:3(6Z,9Z,12Z)/20:4(8Z,11Z,14Z,17Z)) + Coenzyme A
DG(18:1(9Z)/18:3(6Z,9Z,12Z)/0:0) + Eicosapentaenoyl-CoA => TG(18:1(9Z)/18:3(6Z,9Z,12Z)/20:5(5Z,8Z,11Z,14Z,17Z)) + Coenzyme A
DG(18:1(9Z)/18:3(6Z,9Z,12Z)/0:0) + Docosanoyl-CoA => TG(18:1(9Z)/18:3(6Z,9Z,12Z)/22:0) + Coenzyme A
DG(18:1(9Z)/18:3(6Z,9Z,12Z)/0:0) + Erucoyl-CoA => TG(18:1(9Z)/18:3(6Z,9Z,12Z)/22:1(13Z)) + Coenzyme A
DG(18:1(9Z)/18:3(6Z,9Z,12Z)/0:0) + Docosadienoyl-CoA => TG(18:1(9Z)/18:3(6Z,9Z,12Z)/22:2(13Z,16Z)) + Coenzyme A
DG(18:1(9Z)/18:3(6Z,9Z,12Z)/0:0) + Adrenoyl-CoA => TG(18:1(9Z)/18:3(6Z,9Z,12Z)/22:4(7Z,10Z,13Z,16Z)) + Coenzyme A
DG(18:1(9Z)/18:3(6Z,9Z,12Z)/0:0) + Osbondoyl-CoA => TG(18:1(9Z)/18:3(6Z,9Z,12Z)/22:5(4Z,7Z,10Z,13Z,16Z)) + Coenzyme A
DG(18:1(9Z)/18:3(6Z,9Z,12Z)/0:0) + Clupanodonoyl-CoA => TG(18:1(9Z)/18:3(6Z,9Z,12Z)/22:5(7Z,10Z,13Z,16Z,19Z)) + Coenzyme A
DG(18:1(9Z)/18:3(6Z,9Z,12Z)/0:0) + Docosahexaenoyl-CoA => TG(18:1(9Z)/18:3(6Z,9Z,12Z)/22:6(4Z,7Z,10Z,13Z,16Z,19Z)) + Coenzyme A
DG(18:1(9Z)/18:3(6Z,9Z,12Z)/0:0) + Tetracosanoyl-CoA   => TG(18:1(9Z)/18:3(6Z,9Z,12Z)/24:0) + Coenzyme A
DG(18:1(9Z)/18:3(6Z,9Z,12Z)/0:0) + Nervonoyl-CoA => TG(18:1(9Z)/18:3(6Z,9Z,12Z)/24:1(15Z)) + Coenzyme A
DG(18:1(9Z)/18:3(9Z,12Z,15Z)/0:0) + α-Linolenoyl-CoA => TG(18:1(9Z)/18:3(9Z,12Z,15Z)/18:3(9Z,12Z,15Z)) + Coenzyme A
DG(18:1(9Z)/18:3(9Z,12Z,15Z)/0:0) + Stearidonoyl-CoA => TG(18:1(9Z)/18:3(9Z,12Z,15Z)/18:4(6Z,9Z,12Z,15Z)) + Coenzyme A
DG(18:1(9Z)/18:3(9Z,12Z,15Z)/0:0) + Eicosanoyl-CoA => TG(18:1(9Z)/18:3(9Z,12Z,15Z)/20:0) + Coenzyme A
DG(18:1(9Z)/18:3(9Z,12Z,15Z)/0:0) + Gondoyl-CoA => TG(18:1(9Z)/18:3(9Z,12Z,15Z)/20:1(11Z)) + Coenzyme A
DG(18:1(9Z)/18:3(9Z,12Z,15Z)/0:0) + Eicosadienoyl-CoA => TG(18:1(9Z)/18:3(9Z,12Z,15Z)/20:2(11Z,14Z)) + Coenzyme A
DG(18:1(9Z)/18:3(9Z,12Z,15Z)/0:0) + Meadoyl-CoA => TG(18:1(9Z)/18:3(9Z,12Z,15Z)/20:3(5Z,8Z,11Z)) + Coenzyme A
DG(18:1(9Z)/18:3(9Z,12Z,15Z)/0:0) + Dihomo-γ-Linolenoyl-CoA => TG(18:1(9Z)/18:3(9Z,12Z,15Z)/20:3(8Z,11Z,14Z)) + Coenzyme A
DG(18:1(9Z)/18:3(9Z,12Z,15Z)/0:0) + Arachidonyl-CoA => TG(18:1(9Z)/18:3(9Z,12Z,15Z)/20:4(5Z,8Z,11Z,14Z)) + Coenzyme A
DG(18:1(9Z)/18:3(9Z,12Z,15Z)/0:0) + Eicosatetraenoyl-CoA => TG(18:1(9Z)/18:3(9Z,12Z,15Z)/20:4(8Z,11Z,14Z,17Z)) + Coenzyme A
DG(18:1(9Z)/18:3(9Z,12Z,15Z)/0:0) + Eicosapentaenoyl-CoA => TG(18:1(9Z)/18:3(9Z,12Z,15Z)/20:5(5Z,8Z,11Z,14Z,17Z)) + Coenzyme A
DG(18:1(9Z)/18:3(9Z,12Z,15Z)/0:0) + Docosanoyl-CoA => TG(18:1(9Z)/18:3(9Z,12Z,15Z)/22:0) + Coenzyme A
DG(18:1(9Z)/18:3(9Z,12Z,15Z)/0:0) + Erucoyl-CoA => TG(18:1(9Z)/18:3(9Z,12Z,15Z)/22:1(13Z)) + Coenzyme A
DG(18:1(9Z)/18:3(9Z,12Z,15Z)/0:0) + Docosadienoyl-CoA => TG(18:1(9Z)/18:3(9Z,12Z,15Z)/22:2(13Z,16Z)) + Coenzyme A
DG(18:1(9Z)/18:3(9Z,12Z,15Z)/0:0) + Adrenoyl-CoA => TG(18:1(9Z)/18:3(9Z,12Z,15Z)/22:4(7Z,10Z,13Z,16Z)) + Coenzyme A
DG(18:1(9Z)/18:3(9Z,12Z,15Z)/0:0) + Osbondoyl-CoA => TG(18:1(9Z)/18:3(9Z,12Z,15Z)/22:5(4Z,7Z,10Z,13Z,16Z)) + Coenzyme A
DG(18:1(9Z)/18:3(9Z,12Z,15Z)/0:0) + Clupanodonoyl-CoA => TG(18:1(9Z)/18:3(9Z,12Z,15Z)/22:5(7Z,10Z,13Z,16Z,19Z)) + Coenzyme A
DG(18:1(9Z)/18:3(9Z,12Z,15Z)/0:0) + Docosahexaenoyl-CoA => TG(18:1(9Z)/18:3(9Z,12Z,15Z)/22:6(4Z,7Z,10Z,13Z,16Z,19Z)) + Coenzyme A
DG(18:1(9Z)/18:3(9Z,12Z,15Z)/0:0) + Tetracosanoyl-CoA   => TG(18:1(9Z)/18:3(9Z,12Z,15Z)/24:0) + Coenzyme A
DG(18:1(9Z)/18:3(9Z,12Z,15Z)/0:0) + Nervonoyl-CoA => TG(18:1(9Z)/18:3(9Z,12Z,15Z)/24:1(15Z)) + Coenzyme A
DG(18:1(9Z)/18:4(6Z,9Z,12Z,15Z)/0:0) + Stearidonoyl-CoA => TG(18:1(9Z)/18:4(6Z,9Z,12Z,15Z)/18:4(6Z,9Z,12Z,15Z)) + Coenzyme A
DG(18:1(9Z)/18:4(6Z,9Z,12Z,15Z)/0:0) + Eicosanoyl-CoA => TG(18:1(9Z)/18:4(6Z,9Z,12Z,15Z)/20:0) + Coenzyme A
DG(18:1(9Z)/18:4(6Z,9Z,12Z,15Z)/0:0) + Gondoyl-CoA => TG(18:1(9Z)/18:4(6Z,9Z,12Z,15Z)/20:1(11Z)) + Coenzyme A
DG(18:1(9Z)/18:4(6Z,9Z,12Z,15Z)/0:0) + Eicosadienoyl-CoA => TG(18:1(9Z)/18:4(6Z,9Z,12Z,15Z)/20:2(11Z,14Z)) + Coenzyme A
DG(18:1(9Z)/18:4(6Z,9Z,12Z,15Z)/0:0) + Meadoyl-CoA => TG(18:1(9Z)/18:4(6Z,9Z,12Z,15Z)/20:3(5Z,8Z,11Z)) + Coenzyme A
DG(18:1(9Z)/18:4(6Z,9Z,12Z,15Z)/0:0) + Dihomo-γ-Linolenoyl-CoA => TG(18:1(9Z)/18:4(6Z,9Z,12Z,15Z)/20:3(8Z,11Z,14Z)) + Coenzyme A
DG(18:1(9Z)/18:4(6Z,9Z,12Z,15Z)/0:0) + Arachidonyl-CoA => TG(18:1(9Z)/18:4(6Z,9Z,12Z,15Z)/20:4(5Z,8Z,11Z,14Z)) + Coenzyme A
DG(18:1(9Z)/18:4(6Z,9Z,12Z,15Z)/0:0) + Eicosatetraenoyl-CoA => TG(18:1(9Z)/18:4(6Z,9Z,12Z,15Z)/20:4(8Z,11Z,14Z,17Z)) + Coenzyme A
DG(18:1(9Z)/18:4(6Z,9Z,12Z,15Z)/0:0) + Eicosapentaenoyl-CoA => TG(18:1(9Z)/18:4(6Z,9Z,12Z,15Z)/20:5(5Z,8Z,11Z,14Z,17Z)) + Coenzyme A
DG(18:1(9Z)/18:4(6Z,9Z,12Z,15Z)/0:0) + Docosanoyl-CoA => TG(18:1(9Z)/18:4(6Z,9Z,12Z,15Z)/22:0) + Coenzyme A
DG(18:1(9Z)/18:4(6Z,9Z,12Z,15Z)/0:0) + Erucoyl-CoA => TG(18:1(9Z)/18:4(6Z,9Z,12Z,15Z)/22:1(13Z)) + Coenzyme A
DG(18:1(9Z)/18:4(6Z,9Z,12Z,15Z)/0:0) + Docosadienoyl-CoA => TG(18:1(9Z)/18:4(6Z,9Z,12Z,15Z)/22:2(13Z,16Z)) + Coenzyme A
DG(18:1(9Z)/18:4(6Z,9Z,12Z,15Z)/0:0) + Adrenoyl-CoA => TG(18:1(9Z)/18:4(6Z,9Z,12Z,15Z)/22:4(7Z,10Z,13Z,16Z)) + Coenzyme A
DG(18:1(9Z)/18:4(6Z,9Z,12Z,15Z)/0:0) + Osbondoyl-CoA => TG(18:1(9Z)/18:4(6Z,9Z,12Z,15Z)/22:5(4Z,7Z,10Z,13Z,16Z)) + Coenzyme A
DG(18:1(9Z)/18:4(6Z,9Z,12Z,15Z)/0:0) + Clupanodonoyl-CoA => TG(18:1(9Z)/18:4(6Z,9Z,12Z,15Z)/22:5(7Z,10Z,13Z,16Z,19Z)) + Coenzyme A
DG(18:1(9Z)/18:4(6Z,9Z,12Z,15Z)/0:0) + Docosahexaenoyl-CoA => TG(18:1(9Z)/18:4(6Z,9Z,12Z,15Z)/22:6(4Z,7Z,10Z,13Z,16Z,19Z)) + Coenzyme A
DG(18:1(9Z)/18:4(6Z,9Z,12Z,15Z)/0:0) + Tetracosanoyl-CoA   => TG(18:1(9Z)/18:4(6Z,9Z,12Z,15Z)/24:0) + Coenzyme A
DG(18:1(9Z)/18:4(6Z,9Z,12Z,15Z)/0:0) + Nervonoyl-CoA => TG(18:1(9Z)/18:4(6Z,9Z,12Z,15Z)/24:1(15Z)) + Coenzyme A
DG(18:1(9Z)/20:0/0:0) + Eicosanoyl-CoA => TG(18:1(9Z)/20:0/20:0)[iso3] + Coenzyme A
DG(18:1(9Z)/20:0/0:0) + Gondoyl-CoA => TG(18:1(9Z)/20:0/20:1(11Z))[iso6] + Coenzyme A
DG(18:1(9Z)/20:0/0:0) + Eicosadienoyl-CoA => TG(18:1(9Z)/20:0/20:2(11Z,14Z)) + Coenzyme A
DG(18:1(9Z)/20:0/0:0) + Meadoyl-CoA => TG(18:1(9Z)/20:0/20:3(5Z,8Z,11Z)) + Coenzyme A
DG(18:1(9Z)/20:0/0:0) + Dihomo-γ-Linolenoyl-CoA => TG(18:1(9Z)/20:0/20:3(8Z,11Z,14Z)) + Coenzyme A
DG(18:1(9Z)/20:0/0:0) + Arachidonyl-CoA => TG(18:1(9Z)/20:0/20:4(5Z,8Z,11Z,14Z))[iso6] + Coenzyme A
DG(18:1(9Z)/20:0/0:0) + Eicosatetraenoyl-CoA => TG(18:1(9Z)/20:0/20:4(8Z,11Z,14Z,17Z)) + Coenzyme A
DG(18:1(9Z)/20:0/0:0) + Eicosapentaenoyl-CoA => TG(18:1(9Z)/20:0/20:5(5Z,8Z,11Z,14Z,17Z)) + Coenzyme A
DG(18:1(9Z)/20:0/0:0) + Docosanoyl-CoA => TG(18:1(9Z)/20:0/22:0) + Coenzyme A
DG(18:1(9Z)/20:0/0:0) + Erucoyl-CoA => TG(18:1(9Z)/20:0/22:1(13Z)) + Coenzyme A
DG(18:1(9Z)/20:0/0:0) + Docosadienoyl-CoA => TG(18:1(9Z)/20:0/22:2(13Z,16Z)) + Coenzyme A
DG(18:1(9Z)/20:0/0:0) + Adrenoyl-CoA => TG(18:1(9Z)/20:0/22:4(7Z,10Z,13Z,16Z)) + Coenzyme A